# Cardiolipin Biosynthesis CL(i-12:0/24:0/a-25:0/a-25:0) (SMP0345249)

Organism: Mus musculus
Category: Metabolite Pathway / Metabolic

## Description
Cardiolipin (CL) is an important component of the inner mitochondrial membrane where it constitutes about 20% of the total lipid composition. It is essential for the optimal function of numerous enzymes that are involved in mitochondrial energy metabolism (Wikipedia). Cardiolipin biosynthesis occurs mainly in the mitochondria, but there also exists an alternative synthesis route for CDP-diacylglycerol that takes place in the endoplasmic reticulum. This second route may supplement this pathway. All membrane-localized enzymes are coloured dark green in the image. First, dihydroxyacetone phosphate (or glycerone phosphate) from glycolysis is used by the cytosolic enzyme glycerol-3-phosphate dehydrogenase [NAD(+)] to synthesize sn-glycerol 3-phosphate. Second, the mitochondrial outer membrane enzyme glycerol-3-phosphate acyltransferase esterifies an acyl-group to the sn-1 position of sn-glycerol 3-phosphate to form 1-acyl-sn-glycerol 3-phosphate (lysophosphatidic acid or LPA). Third, the enzyme 1-acyl-sn-glycerol-3-phosphate acyltransferase converts LPA into phosphatidic acid (PA or 1,2-diacyl-sn-glycerol 3-phosphate) by esterifying an acyl-group to the sn-2 position of the glycerol backbone. PA is then transferred to the inner mitochondrial membrane to continue cardiolipin synthesis. Fourth, magnesium-dependent phosphatidate cytidylyltransferase catalyzes the conversion of PA into CDP-diacylglycerol. Fifth, CDP-diacylglycerol--glycerol-3-phosphate 3-phosphatidyltransferase synthesizes phosphatidylglycerophosphate (PGP). Sixth, phosphatidylglycerophosphatase and protein-tyrosine phosphatase dephosphorylates PGP to form phosphatidylglycerol (PG). Last, cardiolipin synthase catalyzes the synthesis of cardiolipin by transferring a phosphatidyl group from a second CDP-diacylglycerol to PG. It requires a divalent metal cation cofactor.

## References
PMID 3027100, PMID 3755721, PMID 3015943, PMID 1721057, PMID 16682971, PMID 16141072